One subsystem of SRR9220388.asm1 (Gibbons-Lab/2021_microbiome_course_data), a genome-scale metabolic model of an organism or community that the file does not name: 409 reactions and 340 genes (part 2 of 3).
The model file names no subsystems; reactions are grouped by the subsystem or pathway that their identifiers have in BiGG, VMH, KEGG or MetaCyc, so a group may be only a fragment of its pathway.

151. D-glucarate transport via proton symport, reversible (periplasm)
   D-Glucarate [periplasm] + H+ [periplasm] -> D-Glucarate [cytosol] + H+ [cytosol]
   Genes: k141_1690_34 or k141_2889_159 or k141_308_5 or k141_460_65
   MetaNetX MNXR100221

152. D-glucuronate transport via proton symport, reversible (periplasm)
   D-Glucuronate [periplasm] + H+ [periplasm] -> D-Glucuronate [cytosol] + H+ [cytosol]
   Genes: k141_2177_61 or k141_2889_124 or (k141_3450_13 and k141_3450_15)
   Rhea 28955, 28956; MetaNetX MNXR100234

153. D-glucose transport via ABC system (periplasm), EC 3.6.3.17
   ATP [cytosol] + D-Glucose [periplasm] + H2O [cytosol] -> ADP [cytosol] + D-Glucose [cytosol] + H+ [cytosol] + Phosphate [cytosol]
   Genes: (k141_1012_33 and k141_1012_34) or (k141_2403_85 and k141_2403_86 and k141_2403_87)
   MetaNetX MNXR100236

154. D-glucose transport in via proton symport (periplasm)
   D-Glucose [periplasm] + H+ [periplasm] -> D-Glucose [cytosol] + H+ [cytosol]
   Genes: k141_2234_108 or k141_3450_28
   MetaNetX MNXR100238

155. L-glutamine transport via ABC system (periplasm), EC 3.6.3.21
   ATP [cytosol] + L-Glutamine [periplasm] + H2O [cytosol] -> ADP [cytosol] + L-Glutamine [cytosol] + H+ [cytosol] + Phosphate [cytosol]
   Genes: (k141_2889_291 and k141_456_15) or (k141_2212_170 and k141_2212_171 and k141_2212_172)
   Rhea 29895, 29896; MetaNetX MNXR100258

156. L-glutamate transport via ABC system (periplasm), EC 3.6.3.21
   ATP [cytosol] + L-Glutamate [periplasm] + H2O [cytosol] -> ADP [cytosol] + L-Glutamate [cytosol] + H+ [cytosol] + Phosphate [cytosol]
   Genes: (k141_2889_288 and k141_2889_289 and k141_2889_290 and k141_2889_291) or (k141_3216_87 and k141_3216_88 and k141_3216_89 and k141_3216_90)
   Rhea 29035, 29036; MetaNetX MNXR100299

157. 4-aminobutyrate/glutamate antiport (periplasm)
   4-Aminobutanoate [cytosol] + L-Glutamate [periplasm] <-> 4-Aminobutanoate [periplasm] + L-Glutamate [cytosol]
   Genes: k141_1071_17
   Rhea 28919, 28920; MetaNetX MNXR100276

158. 4-aminobutyrate transport in via proton symport (periplasm)
   4-Aminobutanoate [periplasm] + H+ [periplasm] -> 4-Aminobutanoate [cytosol] + H+ [cytosol]
   Genes: k141_460_187
   Rhea 28915, 28916; MetaNetX MNXR94994

159. L-glutamate transport via proton symport, reversible (periplasm)
   L-Glutamate [periplasm] + H+ [periplasm] -> L-Glutamate [cytosol] + H+ [cytosol]
   Genes: k141_2234_62 or k141_3450_13
   MetaNetX MNXR100300

160. Na+/glutamate symport (periplasm)
   L-Glutamate [periplasm] + Sodium [periplasm] -> L-Glutamate [cytosol] + Sodium [cytosol]
   Genes: k141_3450_13 or k141_655_58
   Rhea 29031, 29032; MetaNetX MNXR100285

161. Glyceraldehyde facilitated diffusion (periplasm)
   D-Glyceraldehyde [periplasm] <-> D-Glyceraldehyde [cytosol]
   Genes: k141_2177_79
   MetaNetX MNXR100311

162. Sn-Glycerol 2-phosphate transport via ABC system (periplasm)
   ATP [cytosol] + Glycerol 2-phosphate [periplasm] + H2O [cytosol] -> ADP [cytosol] + Glycerol 2-phosphate [cytosol] + H+ [cytosol] + Phosphate [cytosol]
   Genes: k141_1012_31 and k141_1012_32 and k141_1012_33 and k141_1012_34
   Rhea 34759, 34760; MetaNetX MNXR100318

163. Sn-Glycerol 3-phosphate transport via ABC system (periplasm), EC 3.6.3.20
   ATP [cytosol] + Glycerol 3-phosphate [periplasm] + H2O [cytosol] -> ADP [cytosol] + Glycerol 3-phosphate [cytosol] + H+ [cytosol] + Phosphate [cytosol]
   Genes: k141_1012_31 and k141_1012_32 and k141_1012_33 and k141_1012_34
   Rhea 21668, 21669; MetaNetX MNXR100320

164. Glycerol-3-phosphate : phosphate antiporter (periplasm)
   Glycerol 3-phosphate [periplasm] + Phosphate [cytosol] -> Glycerol 3-phosphate [cytosol] + Phosphate [periplasm]
   Genes: k141_308_12
   Rhea 29015, 29016; MetaNetX MNXR100321

165. D-glycerate transport via proton symport, reversible (periplasm)
   (R)-Glycerate [periplasm] + H+ [periplasm] -> (R)-Glycerate [cytosol] + H+ [cytosol]
   Genes: k141_2889_159 or k141_460_65
   MetaNetX MNXR100322

166. Glycolate transport via proton symport, reversible (periplasm)
   Glycolate [periplasm] + H+ [periplasm] -> Glycolate [cytosol] + H+ [cytosol]
   Genes: k141_2889_3 or k141_655_10
   Rhea 29411, 29412; MetaNetX MNXR100334

167. Glycolate transport via sodium symport (periplasm)
   Glycolate [periplasm] + Sodium [periplasm] -> Glycolate [cytosol] + Sodium [cytosol]
   Genes: k141_2234_72
   MetaNetX MNXR100335

168. Glycerol transport via channel (periplasm)
   Glycerol [cytosol] <-> Glycerol [periplasm]
   Genes: k141_2177_79 (can also be spontaneous)
   Rhea 29675, 29676; MetaNetX MNXR100343

169. Guanine transport in via proton symport (periplasm)
   Guanine [periplasm] + H+ [periplasm] -> Guanine [cytosol] + H+ [cytosol]
   Genes: k141_1690_57 or k141_1690_6 or k141_2203_51 or k141_655_59
   MetaNetX MNXR100466

170. Guanine transport via diffusion (periplasm)
   Guanine [periplasm] <-> Guanine [cytosol]
   Genes: k141_2203_48 or k141_2234_75 or k141_655_59
   MetaNetX MNXR100465

171. H2O transport via diffusion (periplasm)
   H2O [periplasm] <-> H2O [cytosol]
   Genes: k141_2212_56 (can also be spontaneous)
   Rhea 29667, 29668; MetaNetX MNXR98641

172. Hydrogen transport diffusion (periplasm)
   Hydrogen [periplasm] <-> Hydrogen [cytosol]
   Genes: (k141_434_64 and k141_786_32) (can also be spontaneous)
   MetaNetX MNXR100495

173. S 3 Hydroxyacetylthio acid transport diffusion C40   periplasm
   3 Hydroxy 4 acetylthiobutanoic acid [periplasm] <-> 3 Hydroxy 4 acetylthiobutanoic acid [cytosol]

174. 3-hydroxycinnamic acid transport via proton symport, reversible (periplasm)
   3-hydroxycinnamic acid [periplasm] + H+ [periplasm] -> 3-hydroxycinnamic acid [cytosol] + H+ [cytosol]
   Genes: k141_1712_106
   MetaNetX MNXR100570

175. Hexanoate transport via proton symport, reversible (periplasm)
   H+ [periplasm] + Hexanoate (n-C6:0) [periplasm] -> H+ [cytosol] + Hexanoate (n-C6:0) [cytosol]
   Genes: k141_2403_159
   MetaNetX MNXR100622

176. Mercury  Hg2  transport via diffusion  periplasm to cytoplasm
   Mercury charged 2 [periplasm] -> Mercury charged 2 [cytosol]

177. L-histidine transport via ABC system (periplasm), EC 3.6.3.21
   ATP [cytosol] + H2O [cytosol] + L-Histidine [periplasm] -> ADP [cytosol] + H+ [cytosol] + L-Histidine [cytosol] + Phosphate [cytosol]
   Genes: (k141_1012_27 and k141_1012_28 and k141_1012_29 and k141_1712_78) or (k141_2889_288 and k141_2889_289 and k141_2889_290 and k141_2889_291) or (k141_786_55 and k141_786_56 and k141_786_57 and k141_786_58)
   Rhea 29891, 29892; MetaNetX MNXR100644

178. L-histidine reversible transport via proton symport (periplasm)
   H+ [periplasm] + L-Histidine [periplasm] -> H+ [cytosol] + L-Histidine [cytosol]
   Genes: k141_1012_10 or k141_523_29
   Rhea 37047, 37048; MetaNetX MNXR100645

179. L-homoserineserine efflux via proton symport
   H+ [periplasm] + L-Homoserine [cytosol] -> H+ [cytosol] + L-Homoserine [periplasm]
   Genes: k141_1797_57 or k141_2212_168
   Rhea 29003, 29004; MetaNetX MNXR100676

180. 3-(3-hydroxyphenyl)propionate transport via proton symport, reversible (periplasm)
   3-(3-hydroxy-phenyl)propionate [periplasm] + H+ [periplasm] -> 3-(3-hydroxy-phenyl)propionate [cytosol] + H+ [cytosol]
   Genes: k141_1712_106
   Rhea 28907, 28908; MetaNetX MNXR100696

181. Hypoxanthine transport in via proton symport (periplasm)
   H+ [periplasm] + Hypoxanthine [periplasm] -> H+ [cytosol] + Hypoxanthine [cytosol]
   Genes: k141_1690_57 or k141_1690_6
   MetaNetX MNXR100748

182. Hypoxanthine transport (periplasm)
   Hypoxanthine [periplasm] <-> Hypoxanthine [cytosol]
   Genes: k141_2203_48 or k141_2234_75
   MetaNetX MNXR100749

183. Isocitrate transport in via proton symport
   H+ [periplasm] + Isocitrate [periplasm] -> H+ [cytosol] + Isocitrate [cytosol]
   Genes: k141_456_69
   MetaNetX MNXR100787

184. L-idonate transport via proton symport, reversible (periplasm), EC 3.6.3
   H+ [periplasm] + L-Idonate [periplasm] -> H+ [cytosol] + L-Idonate [cytosol]
   Genes: k141_1012_74
   Rhea 29571, 29572; MetaNetX MNXR100803

185. Indole transport via proton symport, irreversible (periplasm)
   H+ [periplasm] + Indole [periplasm] -> H+ [cytosol] + Indole [cytosol]
   Genes: k141_2953_37 or (k141_1953_5 and k141_2953_37) or (k141_2889_285 and k141_2889_286) or (k141_2889_285 and k141_2889_71) or (k141_2889_285 and k141_2889_286 and k141_2889_71)
   Rhea 29227, 29228; MetaNetX MNXR100835

186. Indole transport via proton symport, reversible (periplasm)
   H+ [periplasm] + Indole [periplasm] -> H+ [cytosol] + Indole [cytosol]
   Genes: k141_2889_191
   Rhea 29227, 29228; MetaNetX MNXR100835

187. Na+/myo-inositol symporter (periplasm)
   Myo-Inositol [periplasm] + Sodium [periplasm] -> Myo-Inositol [cytosol] + Sodium [cytosol]
   Genes: k141_1690_23
   MetaNetX MNXR100840

188. Isethionate transport via ABC system (periplasm)
   ATP [cytosol] + H2O [cytosol] + Isethionic acid [periplasm] -> ADP [cytosol] + H+ [cytosol] + Isethionic acid [cytosol] + Phosphate [cytosol]
   Genes: k141_1712_115 or k141_434_93 or (k141_1712_115 and k141_1712_116) or (k141_434_93 and k141_434_96) or (k141_1712_114 and k141_1712_115 and k141_1712_116) or (k141_434_93 and k141_434_95 and k141_434_96)
   MetaNetX MNXR100880

189. L-alanyl-D-glutamate transport in via proton symport (periplasm)
   L-alanine-D-glutamate [periplasm] + H+ [periplasm] -> L-alanine-D-glutamate [cytosol] + H+ [cytosol]
   Genes: k141_1710_45 or k141_1953_34 or k141_2234_10 or k141_2287_83
   Rhea 35123, 35124; MetaNetX MNXR101004

190. L-alanyl-L-glutamate transport in via proton symport (periplasm)
   L-alanine-L-glutamate [periplasm] + H+ [periplasm] -> L-alanine-L-glutamate [cytosol] + H+ [cytosol]
   Genes: k141_1710_45 or k141_1953_34 or k141_2234_10 or k141_2287_83
   Rhea 35131, 35132; MetaNetX MNXR101006

191. Lipoate transport via proton symport (periplasm)
   H+ [periplasm] + Lipoate [periplasm] -> H+ [cytosol] + Lipoate [cytosol]
   MetaNetX MNXR101091

192. L-Lyxose transport via proton symport (periplasm)
   H+ [periplasm] + L-Lyxose [periplasm] -> H+ [cytosol] + L-Lyxose [cytosol]
   Genes: k141_2177_59
   MetaNetX MNXR101271

193. L-lactate reversible transport via proton symport (periplasm)
   H+ [periplasm] + L-Lactate [periplasm] -> H+ [cytosol] + L-Lactate [cytosol]
   Genes: k141_2889_3 or k141_655_10
   Rhea 29415, 29416; MetaNetX MNXR101277

194. D-Malate transport via proton symport (2 H) (periplasm)
   2 H+ [periplasm] + D-Malate [periplasm] -> 2 H+ [cytosol] + D-Malate [cytosol]
   Genes: k141_1964_12
   Rhea 28715, 28716; MetaNetX MNXR101340

195. Maltohexaose transport via ABC system (periplasm)
   ATP [cytosol] + H2O [cytosol] + Maltohexaose [periplasm] -> ADP [cytosol] + H+ [cytosol] + Maltohexaose [cytosol] + Phosphate [cytosol]
   Genes: k141_2234_104 and k141_2234_105 and k141_2234_106 and k141_2234_107
   MetaNetX MNXR101353

196. Maltopentaose transport via ABC system (periplasm)
   ATP [cytosol] + H2O [cytosol] + Maltopentaose [periplasm] -> ADP [cytosol] + H+ [cytosol] + Maltopentaose [cytosol] + Phosphate [cytosol]
   Genes: k141_2234_104 and k141_2234_105 and k141_2234_106 and k141_2234_107
   MetaNetX MNXR101355

197. Maltotriose transport via ABC system (periplasm), EC 3.6.3
   ATP [cytosol] + H2O [cytosol] + Maltotriose [periplasm] -> ADP [cytosol] + H+ [cytosol] + Maltotriose [cytosol] + Phosphate [cytosol]
   Genes: k141_2234_104 and k141_2234_105 and k141_2234_106 and k141_2234_107
   MetaNetX MNXR101358

198. Maltotetraose transport via ABC system (periplasm), EC 3.6.3
   ATP [cytosol] + H2O [cytosol] + Maltotetraose [periplasm] -> ADP [cytosol] + H+ [cytosol] + Maltotetraose [cytosol] + Phosphate [cytosol]
   Genes: k141_2234_104 and k141_2234_105 and k141_2234_106 and k141_2234_107
   MetaNetX MNXR101360

199. Maltose transport via ABC system (periplasm), EC 3.6.3.19
   ATP [cytosol] + H2O [cytosol] + Maltose [periplasm] -> ADP [cytosol] + H+ [cytosol] + Maltose [cytosol] + Phosphate [cytosol]
   Genes: k141_2234_104 and k141_2234_105 and k141_2234_106 and k141_2234_107
   Rhea 22132, 22133; MetaNetX MNXR101362

200. Malate transport via proton symport (2 H) (periplasm)
   2 H+ [periplasm] + L-Malate [periplasm] -> 2 H+ [cytosol] + L-Malate [cytosol]
   Genes: k141_1964_12
   Rhea 29339, 29340; MetaNetX MNXR101370

201. Malate transport via proton symport (3 H) (periplasm)
   3 H+ [periplasm] + L-Malate [periplasm] -> 3 H+ [cytosol] + L-Malate [cytosol]
   Genes: k141_1500_5 or k141_2234_19
   MetaNetX MNXR101371

202. Mannose-6-phosphate transport via phosphate antiport (periplasm)
   D-Mannose 6-phosphate [periplasm] + 2 Phosphate [cytosol] -> D-Mannose 6-phosphate [cytosol] + 2 Phosphate [periplasm]
   Genes: k141_1690_8
   MetaNetX MNXR101384

203. Methanol reversible transport via diffusion (periplasm)
   Methanol [periplasm] <-> Methanol [cytosol]
   Genes: none (spontaneous)
   Rhea 34871, 34872; MetaNetX MNXR101464

204. D-methionine transport via ABC system (periplasm)
   ATP [cytosol] + H2O [cytosol] + D-Methionine [periplasm] -> ADP [cytosol] + H+ [cytosol] + D-Methionine [cytosol] + Phosphate [cytosol]
   Genes: (k141_2153_58 and k141_2153_59) or (k141_2153_57 and k141_2153_58 and k141_2153_59)
   Rhea 29767, 29768; MetaNetX MNXR101472

205. 1-O-methyl-Beta-D-glucuronate transport via proton symport (periplasm)
   H+ [periplasm] + 1-O-methyl-Beta-D-glucuronate [periplasm] -> H+ [cytosol] + 1-O-methyl-Beta-D-glucuronate [cytosol]
   Genes: k141_2287_102

206. L-methionine S-oxide transport via ABC system (periplasm)
   ATP [cytosol] + H2O [cytosol] + L-Methionine Sulfoxide [periplasm] -> ADP [cytosol] + H+ [cytosol] + L-Methionine Sulfoxide [cytosol] + Phosphate [cytosol]
   MetaNetX MNXR101482

207. L-methionine R-oxide transport via ABC system (periplasm)
   ATP [cytosol] + H2O [cytosol] + L-methionine-R-sulfoxide [periplasm] -> ADP [cytosol] + H+ [cytosol] + L-methionine-R-sulfoxide [cytosol] + Phosphate [cytosol]
   MetaNetX MNXR138592

208. Magnesium transport in via proton symport (periplasm)
   H+ [periplasm] + Magnesium [periplasm] -> H+ [cytosol] + Magnesium [cytosol]
   Genes: k141_1797_47
   MetaNetX MNXR101553

209. S-methylmethionine permease (periplasm)
   H+ [periplasm] + S-Methyl-L-methionine [periplasm] -> H+ [cytosol] + S-Methyl-L-methionine [cytosol]
   Genes: k141_2403_93
   MetaNetX MNXR101658

210. Methanesulfonate transport via ABC system (periplasm)
   ATP [cytosol] + H2O [cytosol] + Methanesulfonate [periplasm] -> ADP [cytosol] + H+ [cytosol] + Methanesulfonate [cytosol] + Phosphate [cytosol]
   Genes: k141_1712_115 or k141_434_93 or (k141_1712_115 and k141_1712_116) or (k141_434_93 and k141_434_96) or (k141_1712_114 and k141_1712_115 and k141_1712_116) or (k141_434_93 and k141_434_95 and k141_434_96)
   MetaNetX MNXR101741

211. Passive diffusion
   M-Xylene [periplasm] <-> M-Xylene [cytosol]
   MetaNetX MNXR101794

212. Nicotinic acid transport via proton symport  periplasm
   H+ [periplasm] + Nicotinate [periplasm] -> H+ [cytosol] + Nicotinate [cytosol]
   Genes: k141_1500_178
   MetaNetX MNXR101858

213. Ammonia transport out via proton antiport
   H+ [periplasm] + Ammonium [cytosol] -> H+ [cytosol] + Ammonium [periplasm]
   Genes: k141_2541_8

214. NMN permease (periplasm)
   NMN [periplasm] -> NMN [cytosol]
   Genes: k141_3145_4
   Rhea 28482, 28483; MetaNetX MNXR101972

215. Nitrate transport via ABC system (periplasm), EC 3.6.3.26
   ATP [cytosol] + H2O [cytosol] + Nitrate [periplasm] -> ADP [cytosol] + H+ [cytosol] + Nitrate [cytosol] + Phosphate [cytosol]
   Genes: k141_434_96 or (k141_1712_115 and k141_1712_116) or (k141_1712_115 and k141_434_95)
   Rhea 13181, 13182; MetaNetX MNXR101991

216. Nitrate transport in via proton symport (periplasm)
   H+ [periplasm] + Nitrate [periplasm] -> H+ [cytosol] + Nitrate [cytosol]
   Genes: k141_415_14
   MetaNetX MNXR101993

217. Oxaloacetate transport via proton symport 2 H  periplasm
   2 H+ [periplasm] + Oxaloacetate [periplasm] -> 2 H+ [cytosol] + Oxaloacetate [cytosol]
   Genes: k141_1964_12
   MetaNetX MNXR102101

218. Orotate transport via proton symport (2 H) (periplasm)
   2 H+ [periplasm] + Orotate [periplasm] -> 2 H+ [cytosol] + Orotate [cytosol]
   Genes: k141_1964_12
   Rhea 29347, 29348; MetaNetX MNXR102229

219. Phosphatidate transport via ABC system (n-C12:0, periplasm)
   ATP [cytosol] + H2O [cytosol] + 1,2-didodecanoyl-sn-glycerol 3-phosphate [cytosol] -> ADP [cytosol] + H+ [cytosol] + 1,2-didodecanoyl-sn-glycerol 3-phosphate [periplasm] + Phosphate [cytosol]
   Genes: k141_2212_20
   MetaNetX MNXR102304

220. Phosphatidate transport via ABC system (n-C14:0, periplasm)
   ATP [cytosol] + H2O [cytosol] + 1,2-ditetradecanoyl-sn-glycerol 3-phosphate [cytosol] -> ADP [cytosol] + H+ [cytosol] + 1,2-ditetradecanoyl-sn-glycerol 3-phosphate [periplasm] + Phosphate [cytosol]
   Genes: k141_2212_20
   MetaNetX MNXR102305

221. Phosphatidate transport via ABC system (n-C14:1, periplasm)
   ATP [cytosol] + H2O [cytosol] + 1,2-ditetradec-7-enoyl-sn-glycerol 3-phosphate [cytosol] -> ADP [cytosol] + H+ [cytosol] + 1,2-ditetradec-7-enoyl-sn-glycerol 3-phosphate [periplasm] + Phosphate [cytosol]
   Genes: k141_2212_20
   MetaNetX MNXR102306

222. Phosphatidate transport via ABC system (n-C16:0, periplasm)
   ATP [cytosol] + H2O [cytosol] + 1,2-dihexadecanoyl-sn-glycerol 3-phosphate [cytosol] -> ADP [cytosol] + H+ [cytosol] + 1,2-dihexadecanoyl-sn-glycerol 3-phosphate [periplasm] + Phosphate [cytosol]
   Genes: k141_2212_20
   MetaNetX MNXR102307

223. Phosphatidate transport via ABC system (n-C16:1, periplasm)
   ATP [cytosol] + H2O [cytosol] + 1,2-dihexadec-9-enoyl-sn-glycerol 3-phosphate [cytosol] -> ADP [cytosol] + H+ [cytosol] + 1,2-dihexadec-9-enoyl-sn-glycerol 3-phosphate [periplasm] + Phosphate [cytosol]
   Genes: k141_2212_20
   MetaNetX MNXR102308

224. Phosphatidate transport via ABC system (n-C18:0, periplasm)
   ATP [cytosol] + H2O [cytosol] + 1,2-dioctadecanoyl-sn-glycerol 3-phosphate [cytosol] -> ADP [cytosol] + H+ [cytosol] + 1,2-dioctadecanoyl-sn-glycerol 3-phosphate [periplasm] + Phosphate [cytosol]
   Genes: k141_2212_20
   MetaNetX MNXR102309

225. Phosphatidate transport via ABC system (n-C18:1, periplasm)
   ATP [cytosol] + H2O [cytosol] + 1,2-dioctadec-11-enoyl-sn-glycerol 3-phosphate [cytosol] -> ADP [cytosol] + H+ [cytosol] + 1,2-dioctadec-11-enoyl-sn-glycerol 3-phosphate [periplasm] + Phosphate [cytosol]
   Genes: k141_2212_20
   MetaNetX MNXR102310

226. Phenylacetic acid transport via sodium symport MSF
   Sodium [periplasm] + Phenylacetic acid [periplasm] <-> Sodium [cytosol] + Phenylacetic acid [cytosol]
   Genes: k141_2234_72
   MetaNetX MNXR102322

227. Phosphatidylethanolamine transport via ABC system (n-C12:0, periplasm)
   ATP [cytosol] + H2O [cytosol] + Phosphatidylethanolamine (didodecanoyl, n-C12:0) [cytosol] -> ADP [cytosol] + H+ [cytosol] + Phosphatidylethanolamine (didodecanoyl, n-C12:0) [periplasm] + Phosphate [cytosol]
   Genes: k141_2212_20
   MetaNetX MNXR102441

228. Phosphatidylethanolamine transport via ABC system (n-C14:0, periplasm)
   ATP [cytosol] + H2O [cytosol] + Phosphatidylethanolamine (ditetradecanoyl, n-C14:0) [cytosol] -> ADP [cytosol] + H+ [cytosol] + Phosphatidylethanolamine (ditetradecanoyl, n-C14:0) [periplasm] + Phosphate [cytosol]
   Genes: k141_2212_20
   MetaNetX MNXR102442

229. Phosphatidylethanolamine transport via ABC system (n-C14:1, periplasm)
   ATP [cytosol] + H2O [cytosol] + Phosphatidylethanolamine (ditetradec-7-enoyl, n-C14:1) [cytosol] -> ADP [cytosol] + H+ [cytosol] + Phosphatidylethanolamine (ditetradec-7-enoyl, n-C14:1) [periplasm] + Phosphate [cytosol]
   Genes: k141_2212_20
   MetaNetX MNXR102443

230. Phosphatidylethanolamine transport via ABC system (n-C16:0, periplasm)
   ATP [cytosol] + H2O [cytosol] + Phosphatidylethanolamine (dihexadecanoyl, n-C16:0) [cytosol] -> ADP [cytosol] + H+ [cytosol] + Phosphatidylethanolamine (dihexadecanoyl, n-C16:0) [periplasm] + Phosphate [cytosol]
   Genes: k141_2212_20
   MetaNetX MNXR102444

231. Phosphatidylethanolamine transport via ABC system (n-C16:1, periplasm)
   ATP [cytosol] + H2O [cytosol] + Phosphatidylethanolamine (dihexadec-9enoyl, n-C16:1) [cytosol] -> ADP [cytosol] + H+ [cytosol] + Phosphatidylethanolamine (dihexadec-9enoyl, n-C16:1) [periplasm] + Phosphate [cytosol]
   Genes: k141_2212_20
   MetaNetX MNXR102445

232. Phosphatidylethanolamine transport via ABC system (n-C18:0, periplasm)
   ATP [cytosol] + H2O [cytosol] + Phosphatidylethanolamine (dioctadecanoyl, n-C18:0) [cytosol] -> ADP [cytosol] + H+ [cytosol] + Phosphatidylethanolamine (dioctadecanoyl, n-C18:0) [periplasm] + Phosphate [cytosol]
   Genes: k141_2212_20
   MetaNetX MNXR102450

233. Phosphatidylethanolamine transport via ABC system (n-C18:1, periplasm)
   ATP [cytosol] + H2O [cytosol] + Phosphatidylethanolamine (dioctadec-11-enoyl, n-C18:1) [cytosol] -> ADP [cytosol] + H+ [cytosol] + Phosphatidylethanolamine (dioctadec-11-enoyl, n-C18:1) [periplasm] + Phosphate [cytosol]
   Genes: k141_2212_20
   MetaNetX MNXR102459

234. Phosphoenolpyruvate phosphate antiporter periplasm
   Phosphoenolpyruvate [periplasm] + Phosphate [cytosol] -> Phosphoenolpyruvate [cytosol] + Phosphate [periplasm]
   Genes: k141_308_12
   MetaNetX MNXR102490

235. N-Acetyl-D-glucosamine transport via PEP:Pyr PTS  (periplasm)
   N-Acetyl-D-glucosamine [periplasm] + Phosphoenolpyruvate [cytosol] -> N-Acetyl-D-glucosamine 6-phosphate [cytosol] + Pyruvate [cytosol]
   Genes: (k141_3216_103 and k141_786_144) or (k141_1037_51 and k141_786_144 and k141_786_146) or (k141_3216_103 and k141_786_144 and k141_786_145) or (k141_1037_51 and k141_786_144 and k141_786_145 and k141_786_146)
   MetaNetX MNXR95253

236. N-acetyl-D-mannosamine transport via PTS  (periplasm)
   N-Acetyl-D-mannosamine [periplasm] + Phosphoenolpyruvate [cytosol] -> N-Acetyl-D-mannosamine 6-phosphate [cytosol] + Pyruvate [cytosol]
   Genes: (k141_2810_83 and k141_2810_84 and k141_2810_85 and k141_786_144) or (k141_2810_83 and k141_2810_84 and k141_2810_85 and k141_786_144 and k141_786_145)
   MetaNetX MNXR95275

237. N-acetylmuramate transport via PEP:Pyr PTS (periplasm)
   N-Acetylmuramate [periplasm] + Phosphoenolpyruvate [cytosol] -> N-acetylmuramate 6-phosphate [cytosol] + Pyruvate [cytosol]
   Genes: (k141_786_144 and k141_786_145 and k141_786_146) or (k141_786_144 and k141_786_145 and k141_786_146 and k141_786_157)
   MetaNetX MNXR95278

238. Arbutin transport via PEP:Pyr PTS (periplasm)
   Arbutin [periplasm] + Phosphoenolpyruvate [cytosol] -> Arbutin 6-phosphate [cytosol] + Pyruvate [cytosol]
   Genes: (k141_460_139 and k141_786_144 and k141_786_145) or (k141_460_140 and k141_786_144 and k141_786_145)
   Rhea 34943, 34944; MetaNetX MNXR95932

239. L-ascorbate transport via PEP:Pyr PTS (periplasm)
   L-Ascorbate [periplasm] + Phosphoenolpyruvate [cytosol] -> L-ascorbate-6-phosphate [cytosol] + Pyruvate [cytosol]
   Genes: (k141_1500_58 and k141_1500_59 and k141_786_144 and k141_786_145) or (k141_1500_57 and k141_1500_58 and k141_1500_59 and k141_786_144 and k141_786_145)
   MetaNetX MNXR138069

240. Cellobiose transport via PEPPyr PTS
   Cellobiose [extracellular space] + Phosphoenolpyruvate [cytosol] -> 6-Phospho-beta-D-glucosyl-(1,4)-D-glucose [cytosol] + Pyruvate [cytosol]
   Genes: k141_786_145 or (k141_2810_163 and k141_786_145) or (k141_2810_162 and k141_2810_164 and k141_786_145) or (k141_460_140 and k141_786_144 and k141_786_145) or (k141_2287_152 and k141_2810_163 and k141_2810_164 and k141_786_145) or (k141_2287_154 and k141_2810_162 and k141_2810_163 and k141_786_145) or (k141_2810_162 and k141_2810_163 and k141_2810_164 and k141_786_145) or (k141_2810_162 and k141_2810_163 and k141_2810_164 and k141_786_144 and k141_786_145)
   MetaNetX MNXR96586

241. Chitobiose transport via PEP:Pyr PTS (periplasm)
   N,N'-diacetylchitobiose [periplasm] + Phosphoenolpyruvate [cytosol] -> Diacetylchitobiose-6-phosphate [cytosol] + Pyruvate [cytosol]
   Genes: k141_786_145 or (k141_2810_162 and k141_2810_163 and k141_2810_164 and k141_786_144 and k141_786_145)
   MetaNetX MNXR138170

242. Fructose transport via PEP:Pyr PTS (f6p generating) (periplasm)
   D-Fructose [periplasm] + Phosphoenolpyruvate [cytosol] -> D-Fructose 6-phosphate [cytosol] + Pyruvate [cytosol]
   Genes: (k141_2810_83 and k141_2810_84 and k141_2810_85 and k141_786_144) or (k141_2810_83 and k141_2810_84 and k141_2810_85 and k141_786_144 and k141_786_145)
   MetaNetX MNXR99662

243. D-fructose transport via PEP:Pyr PTS (periplasm)
   D-Fructose [periplasm] + Phosphoenolpyruvate [cytosol] -> D-Fructose 1-phosphate [cytosol] + Pyruvate [cytosol]
   Genes: (k141_2403_104 and k141_786_145) or (k141_2403_104 and k141_2403_106 and k141_786_144) or (k141_2403_104 and k141_2403_106 and k141_786_144 and k141_786_145)
   MetaNetX MNXR99661

244. Galactitol transport via PEP:Pyr PTS (periplasm)
   Galactitol [periplasm] + Phosphoenolpyruvate [cytosol] -> Galactitol 1-phosphate [cytosol] + Pyruvate [cytosol]
   Genes: (k141_2403_15 and k141_2403_16 and k141_786_144 and k141_786_145) or (k141_2403_14 and k141_2403_15 and k141_2403_16 and k141_786_144 and k141_786_145)
   MetaNetX MNXR100018

245. D-glucosamine transport via PEP:Pyr PTS (periplasm)
   D-Glucosamine [periplasm] + Phosphoenolpyruvate [cytosol] -> D-Glucosamine 6-phosphate [cytosol] + Pyruvate [cytosol]
   Genes: (k141_2810_83 and k141_2810_84 and k141_2810_85 and k141_786_144) or (k141_2810_83 and k141_2810_84 and k141_2810_85 and k141_786_144 and k141_786_145)
   MetaNetX MNXR100034

246. D-glucose transport via PEP:Pyr PTS (periplasm)
   D-Glucose [periplasm] + Phosphoenolpyruvate [cytosol] -> D-Glucose 6-phosphate [cytosol] + Pyruvate [cytosol]
   Genes: (k141_786_144 and k141_786_146) or (k141_1037_51 and k141_786_144 and k141_786_146) or (k141_786_144 and k141_786_145 and k141_786_146) or (k141_1037_51 and k141_786_144 and k141_786_145 and k141_786_146) or (k141_2287_97 and k141_786_144 and k141_786_145 and k141_786_146) or (k141_2810_83 and k141_2810_84 and k141_2810_85 and k141_786_144) or (k141_2810_83 and k141_2810_84 and k141_2810_85 and k141_786_144 and k141_786_145)
   MetaNetX MNXR100237

247. Maltose transport via PEP:Pyr PTS (periplasm)
   Maltose [periplasm] + Phosphoenolpyruvate [cytosol] -> Maltose 6'-phosphate [cytosol] + Pyruvate [cytosol]
   Genes: (k141_786_144 and k141_786_146) or (k141_786_144 and k141_786_145 and k141_786_146) or (k141_2287_97 and k141_786_144 and k141_786_145 and k141_786_146)
   MetaNetX MNXR101363

248. 2-O-alpha-mannosyl-D-glycerate transport via PEP:Pyr PTS (periplasm)
   2(alpha-D-Mannosyl)-D-glycerate [periplasm] + Phosphoenolpyruvate [cytosol] -> 2(alpha-D-Mannosyl-6-phosphate)-D-glycerate [cytosol] + Pyruvate [cytosol]
   Genes: k141_2403_104 and k141_786_144 and k141_786_145
   MetaNetX MNXR101394

249. D-mannose transport via PEP:Pyr PTS (periplasm)
   D-Mannose [periplasm] + Phosphoenolpyruvate [cytosol] -> D-Mannose 6-phosphate [cytosol] + Pyruvate [cytosol]
   Genes: (k141_2810_83 and k141_2810_84 and k141_2810_85 and k141_786_144) or (k141_2810_83 and k141_2810_84 and k141_2810_85 and k141_786_144 and k141_786_145)
   MetaNetX MNXR101401

250. Mannitol transport via PEP:Pyr PTS (periplasm)
   D-Mannitol [periplasm] + Phosphoenolpyruvate [cytosol] -> D-Mannitol 1-phosphate [cytosol] + Pyruvate [cytosol]
   Genes: (k141_655_3 and k141_786_144) or (k141_655_3 and k141_786_144 and k141_786_145) or (k141_2203_93 and k141_2203_94 and k141_786_144 and k141_786_145) or (k141_460_151 and k141_460_152 and k141_460_153 and k141_786_144 and k141_786_145)
   MetaNetX MNXR101677

251. D-sorbitol transport via PEP:Pyr PTS (periplasm)
   Phosphoenolpyruvate [cytosol] + D-Sorbitol [periplasm] -> Pyruvate [cytosol] + D-Sorbitol 6-phosphate [cytosol]
   Genes: k141_460_151 and k141_460_152 and k141_460_153 and k141_786_144 and k141_786_145
   MetaNetX MNXR104290

252. Sucrose transport via PEP:Pyr  (periplasm)
   Phosphoenolpyruvate [cytosol] + Sucrose [periplasm] -> Pyruvate [cytosol] + Sucrose 6-phosphate [cytosol]
   Genes: k141_1500_104 or (k141_786_144 and k141_786_145 and k141_786_146) or (k141_786_144 and k141_786_145 and k141_786_146 and k141_786_157)
   MetaNetX MNXR104643

253. D Tagatose transport via PEPPyr PTS periplasm
   Phosphoenolpyruvate [cytosol] + D-Tagatose [periplasm] -> Pyruvate [cytosol] + D-Tagatose-1-phosphate [cytosol]
   Genes: k141_2403_104 and k141_2403_106 and k141_786_145
   MetaNetX MNXR104711

254. Trehalose transport via PEP:Pyr PTS (periplasm), EC 2.7.1.69
   Phosphoenolpyruvate [cytosol] + Trehalose [periplasm] -> Pyruvate [cytosol] + Alpha,alpha'-Trehalose 6-phosphate [cytosol]
   Genes: k141_1690_26 or (k141_1500_104 and k141_786_144 and k141_786_146) or (k141_786_144 and k141_786_145 and k141_786_146) or (k141_1500_104 and k141_786_144 and k141_786_145 and k141_786_146)
   MetaNetX MNXR104931

255. Phosphatidylglycerol transport via ABC system (n-C12:0, periplasm)
   ATP [cytosol] + H2O [cytosol] + Phosphatidylglycerol (didodecanoyl, n-C12:0) [cytosol] -> ADP [cytosol] + H+ [cytosol] + Phosphatidylglycerol (didodecanoyl, n-C12:0) [periplasm] + Phosphate [cytosol]
   Genes: k141_2212_20
   MetaNetX MNXR102516

256. Phosphatidylglycerol transport via ABC system (n-C14:0, periplasm)
   ATP [cytosol] + H2O [cytosol] + Phosphatidylglycerol (ditetradecanoyl, n-C14:0) [cytosol] -> ADP [cytosol] + H+ [cytosol] + Phosphatidylglycerol (ditetradecanoyl, n-C14:0) [periplasm] + Phosphate [cytosol]
   Genes: k141_2212_20
   MetaNetX MNXR102517

257. Phosphatidylglycerol transport via ABC system (n-C14:1, periplasm)
   ATP [cytosol] + H2O [cytosol] + Phosphatidylglycerol (ditetradec-7-enoyl, n-C14:1) [cytosol] -> ADP [cytosol] + H+ [cytosol] + Phosphatidylglycerol (ditetradec-7-enoyl, n-C14:1) [periplasm] + Phosphate [cytosol]
   Genes: k141_2212_20
   MetaNetX MNXR102518

258. Phosphatidylglycerol transport via ABC system (n-C16:0, periplasm)
   ATP [cytosol] + H2O [cytosol] + Phosphatidylglycerol (dihexadecanoyl, n-C16:0) [cytosol] -> ADP [cytosol] + H+ [cytosol] + Phosphatidylglycerol (dihexadecanoyl, n-C16:0) [periplasm] + Phosphate [cytosol]
   Genes: k141_2212_20
   MetaNetX MNXR102519

259. Phosphatidylglycerol transport via ABC system (n-C16:1, periplasm)
   ATP [cytosol] + H2O [cytosol] + Phosphatidylglycerol (dihexadec-9-enoyl, n-C16:1) [cytosol] -> ADP [cytosol] + H+ [cytosol] + Phosphatidylglycerol (dihexadec-9-enoyl, n-C16:1) [periplasm] + Phosphate [cytosol]
   Genes: k141_2212_20
   MetaNetX MNXR102520

260. Phosphatidylglycerol transport via ABC system (n-C18:0, periplasm)
   ATP [cytosol] + H2O [cytosol] + Phosphatidylglycerol (dioctadecanoyl, n-C18:0) [cytosol] -> ADP [cytosol] + H+ [cytosol] + Phosphatidylglycerol (dioctadecanoyl, n-C18:0) [periplasm] + Phosphate [cytosol]
   Genes: k141_2212_20
   MetaNetX MNXR102521

261. Phosphatidylglycerol transport via ABC system (n-C18:1, periplasm)
   ATP [cytosol] + H2O [cytosol] + Phosphatidylglycerol (dioctadec-11-enoyl, n-C18:1) [cytosol] -> ADP [cytosol] + H+ [cytosol] + Phosphatidylglycerol (dioctadec-11-enoyl, n-C18:1) [periplasm] + Phosphate [cytosol]
   Genes: k141_2212_20
   MetaNetX MNXR102524

262. Phosphatidylglycerophosphate transport via ABC system (n-C12:0, periplasm)
   ATP [cytosol] + H2O [cytosol] + Phosphatidylglycerophosphate (didodecanoyl, n-C12:0) [cytosol] -> ADP [cytosol] + H+ [cytosol] + Phosphatidylglycerophosphate (didodecanoyl, n-C12:0) [periplasm] + Phosphate [cytosol]
   Genes: k141_2212_20
   MetaNetX MNXR102550

263. Phosphatidylglycerophosphate transport via ABC system (n-C14:0, periplasm)
   ATP [cytosol] + H2O [cytosol] + Phosphatidylglycerophosphate (ditetradecanoyl, n-C14:0) [cytosol] -> ADP [cytosol] + H+ [cytosol] + Phosphatidylglycerophosphate (ditetradecanoyl, n-C14:0) [periplasm] + Phosphate [cytosol]
   Genes: k141_2212_20
   MetaNetX MNXR102551

264. Phosphatidylglycerophosphate transport via ABC system (n-C14:1, periplasm)
   ATP [cytosol] + H2O [cytosol] + Phosphatidylglycerophosphate (ditetradec-7-enoyl, n-C14:1) [cytosol] -> ADP [cytosol] + H+ [cytosol] + Phosphatidylglycerophosphate (ditetradec-7-enoyl, n-C14:1) [periplasm] + Phosphate [cytosol]
   Genes: k141_2212_20
   MetaNetX MNXR102552

265. Phosphatidylglycerophosphate transport via ABC system (n-C16:0, periplasm)
   ATP [cytosol] + H2O [cytosol] + Phosphatidylglycerophosphate (dihexadecanoyl, n-C16:0) [cytosol] -> ADP [cytosol] + H+ [cytosol] + Phosphatidylglycerophosphate (dihexadecanoyl, n-C16:0) [periplasm] + Phosphate [cytosol]
   Genes: k141_2212_20
   MetaNetX MNXR102553

266. Phosphatidylglycerophosphate transport via ABC system (n-C16:1, periplasm)
   ATP [cytosol] + H2O [cytosol] + Phosphatidylglycerophosphate (dihexadec-9-enoyl, n-C16:1) [cytosol] -> ADP [cytosol] + H+ [cytosol] + Phosphatidylglycerophosphate (dihexadec-9-enoyl, n-C16:1) [periplasm] + Phosphate [cytosol]
   Genes: k141_2212_20
   MetaNetX MNXR102554

267. Phosphatidylglycerophosphate transport via ABC system (n-C18:0, periplasm)
   ATP [cytosol] + H2O [cytosol] + Phosphatidylglycerophosphate (dioctadecanoyl, n-C18:0) [cytosol] -> ADP [cytosol] + H+ [cytosol] + Phosphatidylglycerophosphate (dioctadecanoyl, n-C18:0) [periplasm] + Phosphate [cytosol]
   Genes: k141_2212_20
   MetaNetX MNXR102555

268. Phosphatidylglycerophosphate transport via ABC system (n-C18:1, periplasm)
   ATP [cytosol] + H2O [cytosol] + Phosphatidylglycerophosphate (dioctadec-11-enoyl, n-C18:1) [cytosol] -> ADP [cytosol] + H+ [cytosol] + Phosphatidylglycerophosphate (dioctadec-11-enoyl, n-C18:1) [periplasm] + Phosphate [cytosol]
   Genes: k141_2212_20
   MetaNetX MNXR102558

269. Phosphate transport in via three Na+ symporter (periplasm)
   3 Sodium [periplasm] + Phosphate [periplasm] -> 3 Sodium [cytosol] + Phosphate [cytosol]
   Genes: k141_2234_127
   MetaNetX MNXR102874

270. Pantothenate sodium symporter (periplasm)
   Sodium [periplasm] + (R)-Pantothenate [periplasm] -> Sodium [cytosol] + (R)-Pantothenate [cytosol]
   Genes: k141_2889_278
   Rhea 29927, 29928; MetaNetX MNXR103054

Subsystem: Transport, Inner Membrane